Transport, extracellular in Schlesneria paludicola DSM 18645
Subsystem of AGORA 1.03 Schlesneria paludicola DSM 18645, a genome-scale metabolic model of Schlesneria paludicola DSM 18645. It holds 148 reactions and 59 genes.

- 1,2-Diacyl-sn-glycerol (dioctadecanoyl, n-C18:0) [extracellular space] → 1,2-Diacyl-sn-glycerol (dioctadecanoyl, n-C18:0) [cytosol]. 1,2 diacylglycerol transport (extracellular to cytoplasm, n-C18:0), no gene assigned.
- (S)-propane-1,2-diol [extracellular space] ⇌ (S)-propane-1,2-diol [cytosol]. S-Propane-1,2-diol facilitated transport, no gene assigned.
- 2-Demethylmenaquinone 8 [extracellular space] + ATP [cytosol] + Water [cytosol] → 2-Demethylmenaquinone 8 [cytosol] + ADP [cytosol] + proton [cytosol] + hydrogenphosphate [cytosol]. 2-Demethylmenaquinone 8 uptake via ABC transporter, no gene assigned.
- 2-Oxobutanoate [extracellular space] + proton [extracellular space] ⇌ 2-Oxobutanoate [cytosol] + proton [cytosol]. 2-Oxobutanoate transport via proton symport, reversible, no gene assigned.
- L-dopa [extracellular space] + proton [extracellular space] → L-dopa [cytosol] + proton [cytosol]. L-Dopa transport in via proton symport, no gene assigned.
- 3-methyl-2-oxopentanoate [extracellular space] + proton [extracellular space] ⇌ 3-methyl-2-oxopentanoate [cytosol] + proton [cytosol]. 3-Methyl-2-oxopentanoate transport via proton symport reversible, no gene assigned.
- 5-hydroxy-L-tryptophan [extracellular space] + proton [extracellular space] → 5-hydroxy-L-tryptophan [cytosol] + proton [cytosol]. L-Dopa transport in via proton symport, no gene assigned.
- N-acetyl-D-glucosamine [extracellular space] + proton [extracellular space] ⇌ N-acetyl-D-glucosamine [cytosol] + proton [cytosol]. acgam[c] transport via proton symport, no gene assigned.
- N-acetyl-D-glucosamine [extracellular space] + Phosphoenolpyruvate [cytosol] → N-acetyl-D-glucosamine 6-phosphate(2-) [cytosol] + pyruvate [cytosol]. N-Acetyl-D-glucosamine transport via PEP:Pyr PTS, encoded by unknown gene and g.24393.CDS.1731 and unknown genes.
- acetate [extracellular space] ⇌ acetate [cytosol]. acetate transporter, no gene assigned.
- Adenosine [extracellular space] + proton [extracellular space] ⇌ Adenosine [cytosol] + proton [cytosol]. Adenosine Transport Cnt3, no gene assigned.
- Adenosylcobalamin [extracellular space] + ATP [cytosol] + Water [cytosol] → Adenosylcobalamin [cytosol] + ADP [cytosol] + proton [cytosol] + hydrogenphosphate [cytosol]. Adenosylcobalamin transport via ABC system, encoded by unknown gene and g.24393.CDS.5172 and unknown gene.
- L-alanyl-L-aspartate [extracellular space] + ATP [cytosol] + Water [cytosol] → ADP [cytosol] + L-alanyl-L-aspartate [cytosol] + proton [cytosol] + hydrogenphosphate [cytosol]. L-alanyl-L-aspartate transport via ABC system, encoded by g.24393.CDS.2972.
- L-alanyl-L-glutamine [extracellular space] + ATP [cytosol] + Water [cytosol] → ADP [cytosol] + L-alanyl-L-glutamine [cytosol] + proton [cytosol] + hydrogenphosphate [cytosol]. L-alanyl-L-glutamine transport via ABC system, encoded by g.24393.CDS.2972.
- L-alanyl-L-glutamate [extracellular space] + ATP [cytosol] + Water [cytosol] → ADP [cytosol] + L-alanyl-L-glutamate [cytosol] + proton [cytosol] + hydrogenphosphate [cytosol]. L-alanyl-L-glutamate transport via ABC system, encoded by g.24393.CDS.2972.
- L-alanylglycine [extracellular space] + ATP [cytosol] + Water [cytosol] → ADP [cytosol] + L-alanylglycine [cytosol] + proton [cytosol] + hydrogenphosphate [cytosol]. L-alanylglycine transport via ABC system, encoded by g.24393.CDS.2972.
- L-alanyl-L-histidine [extracellular space] + ATP [cytosol] + Water [cytosol] → ADP [cytosol] + L-alanyl-L-histidine [cytosol] + proton [cytosol] + hydrogenphosphate [cytosol]. L-alanyl-L-histidine transport via ABC system, encoded by g.24393.CDS.2972.
- L-alanyl-L-leucine [extracellular space] + ATP [cytosol] + Water [cytosol] → ADP [cytosol] + L-alanyl-L-leucine [cytosol] + proton [cytosol] + hydrogenphosphate [cytosol]. L-alanyl-L-leucine transport via ABC system, encoded by g.24393.CDS.2972.
- L-alanyl-L-threonine [extracellular space] + ATP [cytosol] + Water [cytosol] → ADP [cytosol] + L-alanyl-L-threonine [cytosol] + proton [cytosol] + hydrogenphosphate [cytosol]. L-alanyl-L-threonine transport via ABC system, encoded by g.24393.CDS.2972.
- L-alanine [extracellular space] + proton [extracellular space] ⇌ L-alanine [cytosol] + proton [cytosol]. L-Alanine Reversible Transport via Proton Symport, no gene assigned.
- Arbutin [extracellular space] + Phosphoenolpyruvate [cytosol] → Arbutin 6-phosphate [cytosol] + pyruvate [cytosol]. arbutin transport via PEP:Pyr PTS, encoded by unknown genes and g.24393.CDS.1731 and unknown genes.
- L-asparagine [extracellular space] + proton [extracellular space] ⇌ L-asparagine [cytosol] + proton [cytosol]. L-asparagine reversible transport via proton symport, no gene assigned.
- arsenite [extracellular space] ⇌ arsenite [cytosol]. arsenite transport via diffusion, encoded by g.24393.CDS.8504.
- arsenate [extracellular space] ⇌ arsenate [cytosol]. Arsenate transport via permease, encoded by g.24393.CDS.8504.
- L-aspartate(1-) [extracellular space] + proton [extracellular space] ⇌ L-aspartate(1-) [cytosol] + proton [cytosol]. L-aspartate reversible transport via proton symport, no gene assigned.
- (R)-3-hydroxybutyrate [extracellular space] ⇌ (R)-3-hydroxybutyrate [cytosol]. Transport of (R)-3-hydroxybutanoate [extraorganism-cytosol](passive), encoded by g.24393.CDS.3612.
- butyrate [extracellular space] + proton [extracellular space] → butyrate [cytosol] + proton [cytosol]. Butyrate transport via proton symport, no gene assigned.
- calcium(2+) [extracellular space] + proton [cytosol] → calcium(2+) [cytosol] + proton [extracellular space]. Calcium transport via proton antiport, irreversible, encoded by g.24393.CDS.972.
- ATP [cytosol] + Cob(I)alamin [extracellular space] + Water [cytosol] → ADP [cytosol] + Cob(I)alamin [cytosol] + proton [cytosol] + hydrogenphosphate [cytosol]. Cob(1)alamin transport via ABC system (EC 3.6.3.33), encoded by unknown gene and g.24393.CDS.5172 and unknown genes.
- ATP [cytosol] + Cob(II)alamin [extracellular space] + Water [cytosol] → ADP [cytosol] + Cob(II)alamin [cytosol] + proton [cytosol] + hydrogenphosphate [cytosol]. Cob(II)alamin transport via ABC system, encoded by unknown gene and g.24393.CDS.5172 and unknown gene.
- ATP [cytosol] + Cadmium [cytosol] + Water [cytosol] → ADP [cytosol] + Cadmium [extracellular space] + proton [cytosol] + hydrogenphosphate [cytosol]. cadmium transport out via ABC system (EC 3.6.3.3, 3.6.3.46), encoded by g.24393.CDS.2103 or g.24393.CDS.7249 or g.24393.CDS.4775 or g.24393.CDS.5949.
- Cadmium [cytosol] + proton [extracellular space] + potassium [extracellular space] ⇌ Cadmium [extracellular space] + proton [cytosol] + potassium [cytosol]. cadmium transport out via antiport, reversible, encoded by g.24393.CDS.4780.
- potassium [extracellular space] ⇌ potassium [cytosol]. potassium transport via uniport reversible (facilitated diffusion), encoded by g.24393.CDS.6891.
- proton [extracellular space] + potassium [cytosol] → proton [cytosol] + potassium [extracellular space]. potassium proton antiporter irreversible, encoded by g.24393.CDS.4744.
- ATP [cytosol] + Water [cytosol] + potassium [extracellular space] → ADP [cytosol] + proton [extracellular space] + potassium [cytosol] + hydrogenphosphate [cytosol]. H+/K+ Gastric/Non-Gastric P-ATPase And ABC ATPase (EC 3.6.3.10, 3.6.3.12), encoded by g.24393.CDS.4321 or g.24393.CDS.4538 or g.24393.CDS.4436.
- proton [extracellular space] + potassium [extracellular space] + Zinc [cytosol] ⇌ proton [cytosol] + potassium [cytosol] + Zinc [extracellular space]. Zinc transport out via antiport, encoded by g.24393.CDS.4780.
- ATP [cytosol] + cellobiose [extracellular space] + Water [cytosol] → ADP [cytosol] + cellobiose [cytosol] + proton [cytosol] + hydrogenphosphate [cytosol]. Cellobiose transport via ATP transporter, no gene assigned.
- ATP [cytosol] + L-cysteinylglycine [extracellular space] + Water [cytosol] → ADP [cytosol] + L-cysteinylglycine [cytosol] + proton [cytosol] + hydrogenphosphate [cytosol]. L-cysteinylglycine transport via ABC system, encoded by g.24393.CDS.2972.
- chorismate [extracellular space] + proton [extracellular space] ⇌ chorismate [cytosol] + proton [cytosol]. chorismate transport in/out via proton symport, no gene assigned.
- carbon dioxide [extracellular space] ⇌ carbon dioxide [cytosol]. CO2 Transporter via Diffusion, encoded by unknown gene.
- cytosine [extracellular space] + proton [extracellular space] ⇌ cytosine [cytosol] + proton [cytosol]. cytosine transport inout via proton symporter, no gene assigned.
- L-cysteine [extracellular space] + proton [extracellular space] ⇌ L-cysteine [cytosol] + proton [cytosol]. L-cysteine reversible transport via proton symport, no gene assigned.
- Cytidine [extracellular space] + proton [extracellular space] ⇌ Cytidine [cytosol] + proton [cytosol]. Cytidine Transport in via Proton Symport, Reversible, no gene assigned.
- ATP [cytosol] + Co2+ [extracellular space] + Water [cytosol] → ADP [cytosol] + Co2+ [cytosol] + proton [cytosol] + hydrogenphosphate [cytosol]. Cobalt transport via ABC system, no gene assigned.
- 2-deoxyadenosine [extracellular space] + proton [extracellular space] ⇌ 2-deoxyadenosine [cytosol] + proton [cytosol]. deoxyadenosine transport in via proton symport reversible, no gene assigned.
- D-alanine [extracellular space] + proton [extracellular space] ⇌ D-alanine [cytosol] + proton [cytosol]. D-Alanine Transport via Proton Symport, no gene assigned.
- meso-2,6-Diaminoheptanedioate [extracellular space] + ATP [cytosol] + Water [cytosol] → meso-2,6-Diaminoheptanedioate [cytosol] + ADP [cytosol] + proton [cytosol] + hydrogenphosphate [cytosol]. M-diaminopimelic acid ABC transport, encoded by unknown gene.
- dopaminium(1+) [cytosol] + proton [cytosol] → dopaminium(1+) [extracellular space] + proton [extracellular space]. Dopamine transport out via proton symport, no gene assigned.
- ATP [cytosol] + 2-deoxy-D-ribose [extracellular space] + Water [cytosol] → ADP [cytosol] + 2-deoxy-D-ribose [cytosol] + proton [cytosol] + hydrogenphosphate [cytosol]. Deoxyribose transport via ABC system, encoded by (g.24393.CDS.7301 or g.24393.CDS.4395 or g.24393.CDS.5391 or g.24393.CDS.5960) and (g.24393.CDS.2606 or g.24393.CDS.5487 or g.24393.CDS.8563) and unknown genes.
- ATP [cytosol] + Fe2+ [extracellular space] + Water [cytosol] → ADP [cytosol] + Fe2+ [cytosol] + proton [cytosol] + hydrogenphosphate [cytosol]. iron (II) transport via ABC system, encoded by g.24393.CDS.311.
- 2 Fe2+ + proton + Nicotinamide adenine dinucleotide ⇌ 2 Fe3+ + Nicotinamide adenine dinucleotide - reduced in the cytosol. Fe2 NAD oxidoreductase, encoded by g.24393.CDS.2402 or g.24393.CDS.695.
- ATP [cytosol] + Fe3+ [extracellular space] + Water [cytosol] → ADP [cytosol] + Fe3+ [cytosol] + proton [cytosol] + hydrogenphosphate [cytosol]. iron (III) transport via ABC system (EC 3.6.3.30), encoded by unknown gene.
- Formate [extracellular space] ⇌ Formate [cytosol]. formate transport via diffusion, no gene assigned.
- D-Fructose [extracellular space] + Phosphoenolpyruvate [cytosol] → D-Fructose 1-phosphate [cytosol] + pyruvate [cytosol]. D-fructose transport via PEP:Pyr PTS, encoded by g.24393.CDS.1178 and g.24393.CDS.1178 and unknown gene and g.24393.CDS.1178 and g.24393.CDS.1731.
- 2 L-fucose [extracellular space] + proton [extracellular space] ⇌ 2 L-fucose [cytosol] + proton [cytosol]. L-fucose transport via proton symport (2 per proton), no gene assigned.
- Fumarate [extracellular space] + proton [extracellular space] ⇌ Fumarate [cytosol] + proton [cytosol]. fumarate reversible transport via symport, no gene assigned.
- D-Galactarate [extracellular space] + proton [extracellular space] ⇌ D-Galactarate [cytosol] + proton [cytosol]. galactarate transport in via proton symport, encoded by g.24393.CDS.5751 or g.24393.CDS.3767.
- galactitol [extracellular space] + Phosphoenolpyruvate [cytosol] → Galactitol 1-phosphate [cytosol] + pyruvate [cytosol]. Galactitol transport via PEP:Pyr PTS, encoded by unknown genes and g.24393.CDS.1731.
- D-Galacturonate [cytosol] + proton [cytosol] ⇌ D-Galacturonate [extracellular space] + proton [extracellular space]. galacturonate transport in via proton symport, encoded by g.24393.CDS.2334.
- D-Glucosamine [extracellular space] + Phosphoenolpyruvate [cytosol] → D-Glucosamine 6-phosphate [cytosol] + pyruvate [cytosol]. D-glucosamine transport via PEP:Pyr PTS, encoded by unknown gene and g.24393.CDS.1731.
- glycolaldehyde [extracellular space] ⇌ glycolaldehyde [cytosol]. Glycoaldehydye reversible transport, no gene assigned.
- D-glucarate(2-) [extracellular space] + proton [extracellular space] ⇌ D-glucarate(2-) [cytosol] + proton [cytosol]. glucarate transport in via proton symport, encoded by g.24393.CDS.5751 or g.24393.CDS.3767.
- D-glucuronate [extracellular space] + proton [extracellular space] ⇌ D-glucuronate [cytosol] + proton [cytosol]. glucuronate transport in via proton symport, encoded by g.24393.CDS.2334.
- ATP [cytosol] + D-glucose [extracellular space] + Water [cytosol] → ADP [cytosol] + D-glucose [cytosol] + proton [cytosol] + hydrogenphosphate [cytosol]. D-glucose transport via ABC system (EC 3.6.3.17), no gene assigned.
- D-glucose [extracellular space] + Phosphoenolpyruvate [cytosol] → D-Glucose 6-phosphate [cytosol] + pyruvate [cytosol]. D-glucose transport via PEP:Pyr PTS, encoded by g.24393.CDS.1731 and unknown genes.
- L-glutamine [extracellular space] + proton [extracellular space] ⇌ L-glutamine [cytosol] + proton [cytosol]. L-glutamine reversible transport via proton symport, no gene assigned.
- L-glutamate(1-) [extracellular space] + proton [extracellular space] ⇌ L-glutamate(1-) [cytosol] + proton [cytosol]. L-glutamate transport via proton symport, reversible, encoded by g.24393.CDS.1544.
- ATP [cytosol] + Glycyl-L-asparagine [extracellular space] + Water [cytosol] → ADP [cytosol] + Glycyl-L-asparagine [cytosol] + proton [cytosol] + hydrogenphosphate [cytosol]. Glycyl-L-asparagine transport via ABC system, encoded by g.24393.CDS.2972.
- ATP [cytosol] + Glycyl-L-aspartate [extracellular space] + Water [cytosol] → ADP [cytosol] + Glycyl-L-aspartate [cytosol] + proton [cytosol] + hydrogenphosphate [cytosol]. Glycyl-L-aspartate transport via ABC system, encoded by g.24393.CDS.2972.
- ATP [cytosol] + Gly-Cys [extracellular space] + Water [cytosol] → ADP [cytosol] + Gly-Cys [cytosol] + proton [cytosol] + hydrogenphosphate [cytosol]. Gly-Cys ABC transporter, encoded by g.24393.CDS.2972.
- Glycerol [cytosol] ⇌ Glycerol [extracellular space]. Glycerol Transport via Channel, encoded by g.24393.CDS.4664.
- ATP [cytosol] + Glycyl-L-glutamine [extracellular space] + Water [cytosol] → ADP [cytosol] + Glycyl-L-glutamine [cytosol] + proton [cytosol] + hydrogenphosphate [cytosol]. Glycyl-L-glutamine transport via ABC system, encoded by g.24393.CDS.2972.
- ATP [cytosol] + Glycyl-L-glutamate [extracellular space] + Water [cytosol] → ADP [cytosol] + Glycyl-L-glutamate [cytosol] + proton [cytosol] + hydrogenphosphate [cytosol]. Glycyl-L-glutamate transport via ABC system, encoded by g.24393.CDS.2972.
- Glycylleucine [extracellular space] + proton [extracellular space] → Glycylleucine [cytosol] + proton [cytosol]. Transport of Glycylleucine by the Apical Pept1 Amino Acid Transporters, encoded by g.24393.CDS.2972.
- ATP [cytosol] + Glycyl-L-methionine [extracellular space] + Water [cytosol] → ADP [cytosol] + Glycyl-L-methionine [cytosol] + proton [cytosol] + hydrogenphosphate [cytosol]. Glycyl-L-methionine transport via ABC system, encoded by g.24393.CDS.2972.
- ATP [cytosol] + Glycylphenylalanine [extracellular space] + Water [cytosol] → ADP [cytosol] + Glycylphenylalanine [cytosol] + proton [cytosol] + hydrogenphosphate [cytosol]. Glycyl-L-phenylalanine transport via ABC system, encoded by g.24393.CDS.2972.
- ATP [cytosol] + Glycylproline [extracellular space] + Water [cytosol] → ADP [cytosol] + Glycylproline [cytosol] + proton [cytosol] + hydrogenphosphate [cytosol]. Glycyl-L-proline transport via ABC system, encoded by g.24393.CDS.2972.
- ATP [cytosol] + Glycyl-L-tyrosine [extracellular space] + Water [cytosol] → ADP [cytosol] + Glycyl-L-tyrosine [cytosol] + proton [cytosol] + hydrogenphosphate [cytosol]. Glycyl-L-tyrosine transport via ABC system, encoded by g.24393.CDS.2972.
- Glycine [extracellular space] + proton [extracellular space] ⇌ Glycine [cytosol] + proton [cytosol]. Glycine Reversible Transport via Proton Symport, no gene assigned.
- Reduced glutathione [extracellular space] → Reduced glutathione [cytosol]. glutathione transport, no gene assigned.
- Guanine [extracellular space] ⇌ Guanine [cytosol]. Transport of Guanine, no gene assigned.
- Guanine [extracellular space] + proton [extracellular space] → Guanine [cytosol] + proton [cytosol]. guanine transport in via proton symport, no gene assigned.
- Water [extracellular space] ⇌ Water [cytosol]. H2O Transport via Diffusion, encoded by unknown gene.
- Hydrogen sulfide [extracellular space] ⇌ Hydrogen sulfide [cytosol]. h2s transport (diffusion), no gene assigned.
- ATP [cytosol] + Water [cytosol] + Protoheme [extracellular space] → ADP [cytosol] + proton [cytosol] + Protoheme [cytosol] + hydrogenphosphate [cytosol]. Heme transport via ABC system (EC 3.6.3.41), no gene assigned.
- ATP [cytosol] + Water [cytosol] + Hg2+ [cytosol] → ADP [cytosol] + proton [cytosol] + Hg2+ [extracellular space] + hydrogenphosphate [cytosol]. Mercury (Hg+2) ABC transporter, encoded by g.24393.CDS.7249 or g.24393.CDS.2103 or g.24393.CDS.4775 or g.24393.CDS.5949.
- proton [cytosol] + histamium [cytosol] → proton [extracellular space] + histamium [extracellular space]. Histamine transport out via proton symport, no gene assigned.
- proton [extracellular space] + L-histidine [extracellular space] ⇌ proton [cytosol] + L-histidine [cytosol]. L-histidine reversible transport via proton symport, no gene assigned.
- proton [extracellular space] + indole-3-acetate [extracellular space] ⇌ proton [cytosol] + indole-3-acetate [cytosol]. Indole-3-acetate transport in via proton symport reversible, no gene assigned.
- proton [extracellular space] + L-leucine [extracellular space] ⇌ proton [cytosol] + L-leucine [cytosol]. L-leucine reversible transport via proton symport, no gene assigned.
- proton [extracellular space] + L-lysinium(1+) [extracellular space] ⇌ proton [cytosol] + L-lysinium(1+) [cytosol]. L-lysine reversible transport via proton symport, no gene assigned.
- proton [extracellular space] + (S)-lactate [extracellular space] ⇌ proton [cytosol] + (S)-lactate [cytosol]. L-Lactate Reversible Transport via Proton Symport, encoded by g.24393.CDS.7709.
- Maltose [extracellular space] + Phosphoenolpyruvate [cytosol] → Maltose 6-phosphate [cytosol] + pyruvate [cytosol]. maltose transport via PEP:Pyr PTS, encoded by unknown gene and g.24393.CDS.1731 and unknown genes.
- D-Mannose [extracellular space] + Phosphoenolpyruvate [cytosol] → D-Mannose 6-phosphate [cytosol] + pyruvate [cytosol]. D-mannose transport via PEP:Pyr PTS, encoded by unknown genes and g.24393.CDS.1731 and unknown genes.
- ATP [cytosol] + Water [cytosol] + L-methionyl-L-alanine [extracellular space] → ADP [cytosol] + proton [cytosol] + L-methionyl-L-alanine [cytosol] + hydrogenphosphate [cytosol]. L-methionyl-L-alanine transport via ABC system, encoded by g.24393.CDS.2972.
- L-Methionine Sulfoxide + Reduced thioredoxin ⇌ Water + L-methionine + Oxidized thioredoxin in the cytosol. L-methionine-S-oxide reductase, reversible, encoded by g.24393.CDS.5248.
- proton [extracellular space] + L-methionine [extracellular space] ⇌ proton [cytosol] + L-methionine [cytosol]. L-methionine reversible transport via proton symport, no gene assigned.
- Menaquinone 8 [cytosol] ⇌ Menaquinone 8 [extracellular space]. Menaquinone Secretion/ Uptake (Menaquinone 8), no gene assigned.
- D-Mannitol [extracellular space] + Phosphoenolpyruvate [cytosol] → D-Mannitol 1-phosphate [cytosol] + pyruvate [cytosol]. mannitol transport via PEP:Pyr PTS, encoded by g.24393.CDS.1731 and unknown genes.
- ATP [cytosol] + Water [cytosol] + Mn2+ [extracellular space] → ADP [cytosol] + proton [cytosol] + Mn2+ [cytosol] + hydrogenphosphate [cytosol]. manganese transport via ABC system (EC 3.6.3.35), encoded by g.24393.CDS.7031 and g.24393.CDS.3087 and g.24393.CDS.8344 and g.24393.CDS.7636.
- proton [cytosol] + Nicotinate [cytosol] ⇌ proton [extracellular space] + Nicotinate [extracellular space]. Nicotinic acid transport by proton symport reversible, no gene assigned.
- proton [extracellular space] + Sodium [cytosol] ⇌ proton [cytosol] + Sodium [extracellular space]. Sodium Proton Antiporter (H:Na Is 1:1), encoded by g.24393.CDS.5684 or g.24393.CDS.5428 or (g.24393.CDS.5428 and unknown gene).
- Ammonium [extracellular space] ⇌ Ammonium [cytosol]. Transport of Ammonium ion, encoded by g.24393.CDS.1184 or g.24393.CDS.4403 or g.24393.CDS.5020 or g.24393.CDS.4445.
- proton [extracellular space] + Nitrate [extracellular space] → proton [cytosol] + Nitrate [cytosol]. nitrate transport in via proton symport, encoded by g.24393.CDS.8151.
- O2 [extracellular space] ⇌ O2 [cytosol]. O2 Transport (Diffusion), encoded by unknown gene.
- octadecenoate (n-C18:1) [extracellular space] ⇌ octadecenoate (n-C18:1) [cytosol]. Fatty Acid Transport via Diffusion, no gene assigned.
- proton [extracellular space] + Ornithine [extracellular space] ⇌ proton [cytosol] + Ornithine [cytosol]. orntithine reversible transport in via proton symport, no gene assigned.
- ATP [cytosol] + Water [cytosol] + Lead [cytosol] → ADP [cytosol] + proton [cytosol] + Lead [extracellular space] + hydrogenphosphate [cytosol]. Lead (Pb+2) ABC transporter, encoded by g.24393.CDS.5949 or g.24393.CDS.7249 or g.24393.CDS.2103 or g.24393.CDS.4775.
- proton [extracellular space] + L-phenylalanine [extracellular space] ⇌ proton [cytosol] + L-phenylalanine [cytosol]. L-phenylalanine reversible transport via proton symport, no gene assigned.
- ATP [cytosol] + Water [cytosol] + hydrogenphosphate [extracellular space] → ADP [cytosol] + proton [cytosol] + 2 hydrogenphosphate [cytosol]. phosphate transport via ABC system (EC 3.6.3.27), encoded by g.24393.CDS.2024 and g.24393.CDS.2268 and g.24393.CDS.2655 and (g.24393.CDS.3479 or g.24393.CDS.2445).
- proton [extracellular space] + hydrogenphosphate [extracellular space] ⇌ proton [cytosol] + hydrogenphosphate [cytosol]. Transport of Orthophosphate, encoded by g.24393.CDS.3490.
- Sodium [extracellular space] + (R)-Pantothenate [extracellular space] → Sodium [cytosol] + (R)-Pantothenate [cytosol]. Pantothenate sodium symporter, encoded by g.24393.CDS.4952.
- proton [cytosol] + Diphosphate [cytosol] → proton [extracellular space] + Diphosphate [extracellular space]. Diphosphate export via proton symport, encoded by g.24393.CDS.3490.
- proton [extracellular space] + L-proline [extracellular space] ⇌ proton [cytosol] + L-proline [cytosol]. L-Proline Reversible Transport via Proton Symport, no gene assigned.
- ATP [cytosol] + Water [cytosol] + Ubiquinone-8 [extracellular space] → ADP [cytosol] + proton [cytosol] + hydrogenphosphate [cytosol] + Ubiquinone-8 [cytosol]. Ubiquinone-8 uptake via ABC transporter, no gene assigned.
- Phosphoenolpyruvate [cytosol] + Salicin [extracellular space] → pyruvate [cytosol] + Salicin 6-phosphate [cytosol]. salicin transport via PEP:Pyr PTS, encoded by unknown gene and g.24393.CDS.1731 and unknown genes.
- Phosphoenolpyruvate [cytosol] + D-glucitol [extracellular space] → pyruvate [cytosol] + D-Sorbitol 6-phosphate [cytosol]. D sorbitol transport via PEPPyr PTS, encoded by unknown gene and g.24393.CDS.1731 and unknown genes.
- proton [extracellular space] + L-serine [extracellular space] ⇌ proton [cytosol] + L-serine [cytosol]. L-serine reversible transport via proton symport, no gene assigned.
- ATP [cytosol] + Water [cytosol] + Siroheme [extracellular space] → ADP [cytosol] + proton [cytosol] + hydrogenphosphate [cytosol] + Siroheme [cytosol]. Siroheme transport via ABC system, no gene assigned.
- Sulfite [extracellular space] ⇌ Sulfite [cytosol]. sulfite transport via permease, no gene assigned.
- proton [extracellular space] + sulfate [extracellular space] ⇌ proton [cytosol] + sulfate [cytosol]. sulfate transport in via proton symport, encoded by g.24393.CDS.7175.
- proton [cytosol] + serotonin(1+) [cytosol] → proton [extracellular space] + serotonin(1+) [extracellular space]. Dopamine transport out via proton symport, no gene assigned.
- proton [extracellular space] + Succinate [extracellular space] ⇌ proton [cytosol] + Succinate [cytosol]. succinate transport via proton symport, no gene assigned.
- Phosphoenolpyruvate [cytosol] + Sucrose [extracellular space] → pyruvate [cytosol] + Sucrose 6-phosphate [cytosol]. sucrose transport via PEP:Pyr PTS, encoded by unknown gene and g.24393.CDS.1731 and unknown genes.
- ATP [cytosol] + Water [cytosol] + sulfate [extracellular space] → ADP [cytosol] + proton [cytosol] + hydrogenphosphate [cytosol] + sulfate [cytosol]. sulfate transport via ABC system (EC 3.6.3.25), encoded by g.24393.CDS.4911 and g.24393.CDS.4496 and g.24393.CDS.4194 and g.24393.CDS.4394.
- proton [extracellular space] + Thymidine [extracellular space] ⇌ proton [cytosol] + Thymidine [cytosol]. Thymidine Transport in via Proton Symport Reversible, no gene assigned.
- ATP [cytosol] + Water [cytosol] + Thiamin [extracellular space] → ADP [cytosol] + proton [cytosol] + hydrogenphosphate [cytosol] + Thiamin [cytosol]. thiamine transport via ABC system, no gene assigned.
- proton [extracellular space] + L-threonine [extracellular space] ⇌ proton [cytosol] + L-threonine [cytosol]. L-threonine reversible transport via proton symport, no gene assigned.
- Phosphoenolpyruvate [cytosol] + Trehalose [extracellular space] → pyruvate [cytosol] + alpha,alpha-Trehalose 6-phosphate [cytosol]. trehalose transport via PEP:Pyr PTS (EC 2.7.1.69), encoded by unknown gene and g.24393.CDS.1731 and unknown genes.
- proton [cytosol] + tryptaminium [cytosol] → proton [extracellular space] + tryptaminium [extracellular space]. Tryptamine transport out via proton symport, no gene assigned.
- ATP [cytosol] + Water [cytosol] + thiosulfate(2-) [extracellular space] → ADP [cytosol] + proton [cytosol] + hydrogenphosphate [cytosol] + thiosulfate(2-) [cytosol]. thiosulfate transport via ABC system (EC 3.6.3.25), encoded by g.24393.CDS.4394 or g.24393.CDS.4496.
- proton [extracellular space] + tyraminium [extracellular space] ⇌ proton [cytosol] + tyraminium [cytosol]. Tyramine transport in via proton symport reversible, no gene assigned.
- proton [extracellular space] + L-tyrosine [extracellular space] ⇌ proton [cytosol] + L-tyrosine [cytosol]. L-tyrosine reversible transport via proton symport, no gene assigned.
- proton [extracellular space] + uracil [extracellular space] → proton [cytosol] + uracil [cytosol]. uracil transport in via proton symport, no gene assigned.
- proton [extracellular space] + Uridine [extracellular space] ⇌ proton [cytosol] + Uridine [cytosol]. Uridine Transport in via Proton Symport Reversible, no gene assigned.
- proton [extracellular space] + L-valine [extracellular space] ⇌ proton [cytosol] + L-valine [cytosol]. L-valine reversible transport via proton symport, no gene assigned.
- L-glutamate(1-) [extracellular space] + Sodium [extracellular space] → L-glutamate(1-) [cytosol] + Sodium [cytosol]. Major Facilitator (Mfs) Tcdb:2.A.18.6.3, encoded by g.24393.CDS.1544.
- Chloride [extracellular space] ⇌ Chloride [cytosol]. Major Facilitator(MFS) TCDB:2.A.1.14.6, encoded by unknown gene.
- ATP [cytosol] + Cu2+ [extracellular space] + Water [cytosol] → ADP [cytosol] + Cu2+ [cytosol] + proton [cytosol] + hydrogenphosphate [cytosol]. Copper transport via ABC system (EC 3.6.3.4), encoded by g.24393.CDS.5949 or g.24393.CDS.4775 or g.24393.CDS.7249 or g.24393.CDS.2103.
- ATP [cytosol] + Cu2+ [cytosol] + Water [cytosol] → ADP [cytosol] + Cu2+ [extracellular space] + proton [cytosol] + hydrogenphosphate [cytosol]. Copper export via ATPase (EC 3.6.3, 3.6.3.4), encoded by g.24393.CDS.5949 or g.24393.CDS.2103 or g.24393.CDS.7249 or g.24393.CDS.4775.
- ATP [cytosol] + Water [cytosol] + magnesium [extracellular space] → ADP [cytosol] + proton [cytosol] + magnesium [cytosol] + hydrogenphosphate [cytosol]. magnesium transport via ABC system (EC 3.6.3.2), encoded by unknown gene.
- magnesium [cytosol] ⇌ magnesium [extracellular space]. magnesium transport in/out via permease (no H+), encoded by g.24393.CDS.5242 or g.24393.CDS.2434.
- proton [extracellular space] + Nitrite [extracellular space] ⇌ proton [cytosol] + Nitrite [cytosol]. nitrite transport in via proton symport, reversible, encoded by g.24393.CDS.8151.
- Nitrite [cytosol] + Nitrate [extracellular space] → Nitrite [extracellular space] + Nitrate [cytosol]. nitrate transport in via nitrite antiport, no gene assigned.
- proton [extracellular space] + propionate [extracellular space] → proton [cytosol] + propionate [cytosol]. propionate transport in via proton symport irreversible, no gene assigned.
- proton [cytosol] + propionate [cytosol] ⇌ proton [extracellular space] + propionate [extracellular space]. Propionate transport via proton symport reversible, no gene assigned.
- ATP [cytosol] + Water [cytosol] + D-ribose [cytosol] → ADP [cytosol] + proton [cytosol] + hydrogenphosphate [cytosol] + D-ribose [extracellular space]. D-ribose transport out via ABC system, encoded by unknown genes and (g.24393.CDS.5960 or g.24393.CDS.5391 or g.24393.CDS.4395 or g.24393.CDS.7301) and (g.24393.CDS.8563 or g.24393.CDS.5487 or g.24393.CDS.2606).
- ATP [cytosol] + Water [cytosol] + D-ribose [extracellular space] → ADP [cytosol] + proton [cytosol] + hydrogenphosphate [cytosol] + D-ribose [cytosol]. D-ribose transport via ABC system (EC 3.6.3.17), encoded by unknown genes and (g.24393.CDS.2606 or g.24393.CDS.5487 or g.24393.CDS.8563) and (g.24393.CDS.7301 or g.24393.CDS.4395 or g.24393.CDS.5960 or g.24393.CDS.5391).

Genes: g.24393.CDS.1731, g.24393.CDS.5172, g.24393.CDS.2972, g.24393.CDS.8504, g.24393.CDS.3612, g.24393.CDS.972, g.24393.CDS.2103, g.24393.CDS.7249, g.24393.CDS.4775, g.24393.CDS.5949, g.24393.CDS.4780, g.24393.CDS.7301, g.24393.CDS.4395, g.24393.CDS.5391, g.24393.CDS.5960, g.24393.CDS.2606, g.24393.CDS.5487, g.24393.CDS.8563, g.24393.CDS.2402, g.24393.CDS.695, g.24393.CDS.311, g.24393.CDS.1178, g.24393.CDS.5751, g.24393.CDS.3767, g.24393.CDS.2334, g.24393.CDS.1544, g.24393.CDS.4664, g.24393.CDS.4321, g.24393.CDS.4538, g.24393.CDS.4436, g.24393.CDS.6891, g.24393.CDS.4744, g.24393.CDS.7709, g.24393.CDS.5248, g.24393.CDS.5242, g.24393.CDS.2434, g.24393.CDS.7031, g.24393.CDS.3087, g.24393.CDS.8344, g.24393.CDS.7636, g.24393.CDS.5684, g.24393.CDS.5428, g.24393.CDS.1184, g.24393.CDS.4403, g.24393.CDS.5020, g.24393.CDS.4445, g.24393.CDS.8151, g.24393.CDS.2024, g.24393.CDS.2268, g.24393.CDS.2655, g.24393.CDS.3479, g.24393.CDS.2445, g.24393.CDS.3490, g.24393.CDS.4952, g.24393.CDS.7175, g.24393.CDS.4911, g.24393.CDS.4496, g.24393.CDS.4194, g.24393.CDS.4394